One subsystem of AGORA2 Bacillus subtilis subsp subtilis 6051 HGW, a genome-scale metabolic model of Bacillus subtilis subsp subtilis 6051 HGW, version 2.01: 18 reactions and 4 genes.

1. Hydrolysis of L-alanyl-L-aspartate, EC 3.4.11.23
   L-alanyl-L-aspartate + H2O <=> L-alanine + L-aspartate  (cytosol)
   Genes: (BSU6051_RS00830 or BSU6051_RS04195) or BSU6051_RS16610 or BSU6051_RS12715

2. Hydrolysis of L-alanyl-L-glutamine, EC 3.4.11.23
   L-alanyl-L-glutamine + H2O <=> L-alanine + L-glutamine  (cytosol)
   Genes: (BSU6051_RS00830 or BSU6051_RS04195) or BSU6051_RS16610 or BSU6051_RS12715

3. Hydrolysis of L-alanyl-L-glutamate, EC 3.4.11.23
   L-alanyl-L-glutamate + H2O <=> L-alanine + L-glutamate  (cytosol)
   Genes: (BSU6051_RS00830 or BSU6051_RS04195) or BSU6051_RS16610 or BSU6051_RS12715

4. Hydrolysis of L-alanylglycine, EC 3.4.11.23
   L-alanylglycine + H2O <=> L-alanine + Glycine  (cytosol)
   Genes: (BSU6051_RS00830 or BSU6051_RS04195) or BSU6051_RS16610 or BSU6051_RS12715

5. Hydrolysis of L-alanyl-L-histidine, EC 3.4.11.23
   L-alanyl-L-histidine + H2O <=> L-alanine + L-histidine  (cytosol)
   Genes: (BSU6051_RS04195 or BSU6051_RS00830) or BSU6051_RS16610 or BSU6051_RS12715

6. Hydrolysis of L-alanyl-L-leucine, EC 3.4.11.23
   L-alanyl-L-leucine + H2O <=> L-alanine + L-leucine  (cytosol)
   Genes: (BSU6051_RS00830 or BSU6051_RS04195) or BSU6051_RS16610 or BSU6051_RS12715

7. Hydrolysis of L-alanyl-L-threonine, EC 3.4.11.23
   L-alanyl-L-threonine + H2O <=> L-alanine + L-threonine  (cytosol)
   Genes: (BSU6051_RS00830 or BSU6051_RS04195) or BSU6051_RS16610 or BSU6051_RS12715

8. Hydrolysis of L-methionyl-L-alanine, EC 3.4.11.23
   H2O + L-methionyl-L-alanine <=> L-alanine + L-methionine  (cytosol)
   Genes: (BSU6051_RS04195 or BSU6051_RS00830) or BSU6051_RS16610 or BSU6051_RS12715

9. Hydrolysis of Glycyl-L-methionine, EC 3.4.11.23
   Glycyl-L-methionine + H2O <=> Glycine + L-methionine  (cytosol)
   Genes: (BSU6051_RS04195 or BSU6051_RS00830) or BSU6051_RS16610 or BSU6051_RS12715

10. Hydrolysis of Glycyl-L-asparagine, EC 3.4.11.23
   Glycyl-L-asparagine + H2O <=> L-asparagine + Glycine  (cytosol)
   Genes: (BSU6051_RS04195 or BSU6051_RS00830) or BSU6051_RS16610 or BSU6051_RS12715

11. Hydrolysis of Glycyl-L-aspartate, EC 3.4.11.23
   Glycyl-L-aspartate + H2O <=> L-aspartate + Glycine  (cytosol)
   Genes: (BSU6051_RS00830 or BSU6051_RS04195) or BSU6051_RS16610 or BSU6051_RS12715

12. Hydrolysis of Glycyl-L-glutamine, EC 3.4.11.23
   Glycyl-L-glutamine + H2O <=> L-glutamine + Glycine  (cytosol)
   Genes: (BSU6051_RS04195 or BSU6051_RS00830) or BSU6051_RS16610 or BSU6051_RS12715

13. Hydrolysis of Glycyl-L-glutamate, EC 3.4.11.23
   Glycyl-L-glutamate + H2O <=> L-glutamate + Glycine  (cytosol)
   Genes: (BSU6051_RS04195 or BSU6051_RS00830) or BSU6051_RS16610 or BSU6051_RS12715

14. Hydrolysis of Glycylleucine, EC 3.4.11.2
   Glycylleucine + H2O <=> Glycine + L-leucine  (cytosol)
   Genes: (BSU6051_RS00830 or BSU6051_RS04195) or BSU6051_RS16610 or BSU6051_RS12715

15. Hydrolysis of Glycylphenylalanine, EC 3.4.11.2
   Glycylphenylalanine + H2O <=> Glycine + L-phenylalanine  (cytosol)
   Genes: (BSU6051_RS04195 or BSU6051_RS00830) or BSU6051_RS16610 or BSU6051_RS12715

16. Hydrolysis of Prolylglycine, EC 3.4.13.18
   Glycylproline + H2O <=> Glycine + L-proline  (cytosol)
   Genes: (BSU6051_RS00830 or BSU6051_RS04195) or BSU6051_RS16610 or BSU6051_RS12715

17. Hydrolysis of Glycyl-L-tyrosine, EC 3.4.11.23
   Glycyl-L-tyrosine + H2O <=> Glycine + L-tyrosine  (cytosol)
   Genes: (BSU6051_RS04195 or BSU6051_RS00830) or BSU6051_RS16610 or BSU6051_RS12715

18. Gly-Cys aminopeptidase
   Gly-Cys + H2O => L-cysteine + Glycine  (cytosol)
   Genes: (BSU6051_RS00830 or BSU6051_RS04195) or BSU6051_RS16610 or BSU6051_RS12715

Genes: BSU6051_RS00830, BSU6051_RS04195, BSU6051_RS16610, BSU6051_RS12715

Subsystem: Peptide metabolism